AGORA 1.03 Clostridium indolis DSM 755: Transport, extracellular (part 2 of 2)
Organism: Clostridium indolis DSM 755
177 reactions and 441 genes.

79. Glycyl-L-methionine transport via ABC system
   ATP [cytosol] + Glycyl-L-methionine [extracellular space] + H2O [cytosol] -> ADP [cytosol] + Glycyl-L-methionine [cytosol] + H+ [cytosol] + phosphate [cytosol]
   Genes: (g.209340.CDS.5904 or g.209340.CDS.804 or g.209340.CDS.5645 or g.209340.CDS.3973 or g.209340.CDS.4977 or g.209340.CDS.630 or g.209340.CDS.4440 or g.209340.CDS.6115 or g.209340.CDS.4221 or g.209340.CDS.2950 or g.209340.CDS.5240 or g.209340.CDS.747 or g.209340.CDS.5175 or g.209340.CDS.1945 or g.209340.CDS.3985 or g.209340.CDS.216 or g.209340.CDS.2500) or (g.209340.CDS.399 or g.209340.CDS.5772 or g.209340.CDS.4770 or g.209340.CDS.3958 or g.209340.CDS.409 or g.209340.CDS.2701 or g.209340.CDS.2173) or (g.209340.CDS.2559 or g.209340.CDS.5696 or g.209340.CDS.5962 or g.209340.CDS.4353 or g.209340.CDS.4606 or g.209340.CDS.4099 or g.209340.CDS.652 or g.209340.CDS.5909 or g.209340.CDS.4450 or g.209340.CDS.5196 or g.209340.CDS.281 or g.209340.CDS.246 or g.209340.CDS.2977 or g.209340.CDS.5583 or g.209340.CDS.77 or g.209340.CDS.2834) or (g.209340.CDS.3616 or g.209340.CDS.4784 or g.209340.CDS.5660 or g.209340.CDS.3312 or g.209340.CDS.191 or g.209340.CDS.5854 or g.209340.CDS.5236 or g.209340.CDS.836) or (g.209340.CDS.870 or g.209340.CDS.4028 or g.209340.CDS.5552 or g.209340.CDS.2018 or g.209340.CDS.5705 or g.209340.CDS.962 or g.209340.CDS.2418 or g.209340.CDS.738 or g.209340.CDS.6052 or g.209340.CDS.4506)

80. Glycyl-L-phenylalanine transport via ABC system
   ATP [cytosol] + Glycylphenylalanine [extracellular space] + H2O [cytosol] -> ADP [cytosol] + Glycylphenylalanine [cytosol] + H+ [cytosol] + phosphate [cytosol]
   Genes: (g.209340.CDS.3985 or g.209340.CDS.1945 or g.209340.CDS.5175 or g.209340.CDS.747 or g.209340.CDS.216 or g.209340.CDS.2500 or g.209340.CDS.804 or g.209340.CDS.5904 or g.209340.CDS.5645 or g.209340.CDS.3973 or g.209340.CDS.630 or g.209340.CDS.4977 or g.209340.CDS.4440 or g.209340.CDS.6115 or g.209340.CDS.2950 or g.209340.CDS.4221 or g.209340.CDS.5240) or (g.209340.CDS.399 or g.209340.CDS.3958 or g.209340.CDS.5772 or g.209340.CDS.4770 or g.209340.CDS.409 or g.209340.CDS.2701 or g.209340.CDS.2173) or (g.209340.CDS.4606 or g.209340.CDS.4353 or g.209340.CDS.2559 or g.209340.CDS.5962 or g.209340.CDS.5696 or g.209340.CDS.652 or g.209340.CDS.4099 or g.209340.CDS.4450 or g.209340.CDS.5909 or g.209340.CDS.5196 or g.209340.CDS.281 or g.209340.CDS.246 or g.209340.CDS.2834 or g.209340.CDS.2977 or g.209340.CDS.5583 or g.209340.CDS.77) or (g.209340.CDS.5660 or g.209340.CDS.3312 or g.209340.CDS.3616 or g.209340.CDS.4784 or g.209340.CDS.5854 or g.209340.CDS.191 or g.209340.CDS.836 or g.209340.CDS.5236) or (g.209340.CDS.5705 or g.209340.CDS.2018 or g.209340.CDS.5552 or g.209340.CDS.870 or g.209340.CDS.4028 or g.209340.CDS.4506 or g.209340.CDS.6052 or g.209340.CDS.738 or g.209340.CDS.2418 or g.209340.CDS.962)

81. Glycyl-L-proline transport via ABC system
   ATP [cytosol] + Glycylproline [extracellular space] + H2O [cytosol] -> ADP [cytosol] + Glycylproline [cytosol] + H+ [cytosol] + phosphate [cytosol]
   Genes: (g.209340.CDS.216 or g.209340.CDS.3985 or g.209340.CDS.1945 or g.209340.CDS.5175 or g.209340.CDS.747 or g.209340.CDS.2500 or g.209340.CDS.630 or g.209340.CDS.4977 or g.209340.CDS.3973 or g.209340.CDS.5645 or g.209340.CDS.5904 or g.209340.CDS.804 or g.209340.CDS.5240 or g.209340.CDS.4221 or g.209340.CDS.2950 or g.209340.CDS.6115 or g.209340.CDS.4440) or (g.209340.CDS.2173 or g.209340.CDS.2701 or g.209340.CDS.409 or g.209340.CDS.5772 or g.209340.CDS.4770 or g.209340.CDS.3958 or g.209340.CDS.399) or (g.209340.CDS.281 or g.209340.CDS.5583 or g.209340.CDS.77 or g.209340.CDS.2977 or g.209340.CDS.2834 or g.209340.CDS.246 or g.209340.CDS.4099 or g.209340.CDS.652 or g.209340.CDS.5962 or g.209340.CDS.4353 or g.209340.CDS.5696 or g.209340.CDS.2559 or g.209340.CDS.4606 or g.209340.CDS.5196 or g.209340.CDS.5909 or g.209340.CDS.4450) or (g.209340.CDS.5854 or g.209340.CDS.191 or g.209340.CDS.5236 or g.209340.CDS.836 or g.209340.CDS.3616 or g.209340.CDS.4784 or g.209340.CDS.5660 or g.209340.CDS.3312) or (g.209340.CDS.962 or g.209340.CDS.2418 or g.209340.CDS.738 or g.209340.CDS.4506 or g.209340.CDS.6052 or g.209340.CDS.870 or g.209340.CDS.4028 or g.209340.CDS.5552 or g.209340.CDS.2018 or g.209340.CDS.5705)

82. Glycyl-L-tyrosine transport via ABC system
   ATP [cytosol] + Glycyl-L-tyrosine [extracellular space] + H2O [cytosol] -> ADP [cytosol] + Glycyl-L-tyrosine [cytosol] + H+ [cytosol] + phosphate [cytosol]
   Genes: (g.209340.CDS.6115 or g.209340.CDS.4440 or g.209340.CDS.5240 or g.209340.CDS.2950 or g.209340.CDS.4221 or g.209340.CDS.5645 or g.209340.CDS.3973 or g.209340.CDS.804 or g.209340.CDS.5904 or g.209340.CDS.630 or g.209340.CDS.4977 or g.209340.CDS.2500 or g.209340.CDS.3985 or g.209340.CDS.1945 or g.209340.CDS.5175 or g.209340.CDS.747 or g.209340.CDS.216) or (g.209340.CDS.399 or g.209340.CDS.5772 or g.209340.CDS.3958 or g.209340.CDS.4770 or g.209340.CDS.409 or g.209340.CDS.2701 or g.209340.CDS.2173) or (g.209340.CDS.5962 or g.209340.CDS.5696 or g.209340.CDS.2559 or g.209340.CDS.4353 or g.209340.CDS.4606 or g.209340.CDS.4099 or g.209340.CDS.652 or g.209340.CDS.5909 or g.209340.CDS.4450 or g.209340.CDS.5196 or g.209340.CDS.281 or g.209340.CDS.246 or g.209340.CDS.5583 or g.209340.CDS.77 or g.209340.CDS.2977 or g.209340.CDS.2834) or (g.209340.CDS.191 or g.209340.CDS.5854 or g.209340.CDS.5236 or g.209340.CDS.836 or g.209340.CDS.4784 or g.209340.CDS.3616 or g.209340.CDS.5660 or g.209340.CDS.3312) or (g.209340.CDS.2018 or g.209340.CDS.5705 or g.209340.CDS.4028 or g.209340.CDS.870 or g.209340.CDS.5552 or g.209340.CDS.4506 or g.209340.CDS.6052 or g.209340.CDS.962 or g.209340.CDS.2418 or g.209340.CDS.738)

83. Glycine Reversible Transport via Proton Symport
   Glycine [extracellular space] + H+ [extracellular space] <-> Glycine [cytosol] + H+ [cytosol]
   Genes: g.209340.CDS.5334

84. glutathione transport
   Reduced glutathione [extracellular space] -> Reduced glutathione [cytosol]

85. guanine transport in via proton symport
   Guanine [extracellular space] + H+ [extracellular space] -> Guanine [cytosol] + H+ [cytosol]

86. H2O Transport via Diffusion
   H2O [extracellular space] <-> H2O [cytosol]
   Genes: unknown gene

87. hydrogen transport
   Hydrogen [cytosol] <-> Hydrogen [extracellular space]

88. Heme transport via ABC system, EC 3.6.3.41
   ATP [cytosol] + H2O [cytosol] + Protoheme [extracellular space] -> ADP [cytosol] + H+ [cytosol] + Protoheme [cytosol] + phosphate [cytosol]
   Genes: unknown gene

89. hexanesulfonate transport via ABC system
   ATP [cytosol] + H2O [cytosol] + hexanesulfonate [extracellular space] -> ADP [cytosol] + H+ [cytosol] + hexanesulfonate [cytosol] + phosphate [cytosol]
   Genes: g.209340.CDS.5443 and (g.209340.CDS.969 or g.209340.CDS.5267) and (g.209340.CDS.1317 or g.209340.CDS.5421)

90. Mercury (Hg+2) ABC transporter
   ATP [cytosol] + H2O [cytosol] + Hg2+ [cytosol] -> ADP [cytosol] + H+ [cytosol] + Hg2+ [extracellular space] + phosphate [cytosol]
   Genes: g.209340.CDS.5096 or g.209340.CDS.5415 or g.209340.CDS.838 or g.209340.CDS.6051 or g.209340.CDS.3511 or g.209340.CDS.5946 or g.209340.CDS.4326

91. L-histidine reversible transport via proton symport
   H+ [extracellular space] + L-histidine [extracellular space] <-> H+ [cytosol] + L-histidine [cytosol]

92. Hypoxanthine Transport
   Hypoxanthine [extracellular space] <-> Hypoxanthine [cytosol]
   Genes: g.209340.CDS.79 or g.209340.CDS.4574

93. L-isoleucine transport via ABC system
   ATP [cytosol] + H2O [cytosol] + L-isoleucine [extracellular space] -> ADP [cytosol] + H+ [cytosol] + L-isoleucine [cytosol] + phosphate [cytosol]
   Genes: (g.209340.CDS.590 or g.209340.CDS.5636 or g.209340.CDS.470 or g.209340.CDS.3167 or g.209340.CDS.3940 or g.209340.CDS.3010) or (g.209340.CDS.132 or g.209340.CDS.3921 or g.209340.CDS.828 or g.209340.CDS.5319 or g.209340.CDS.3465 or g.209340.CDS.3412) or (g.209340.CDS.3661 or g.209340.CDS.3296 or g.209340.CDS.316 or g.209340.CDS.5170 or g.209340.CDS.270 or g.209340.CDS.4886) or (g.209340.CDS.679 or g.209340.CDS.4684 or g.209340.CDS.190 or g.209340.CDS.5758 or g.209340.CDS.3009 or g.209340.CDS.3383) or (g.209340.CDS.3137 or g.209340.CDS.757 or g.209340.CDS.4456 or g.209340.CDS.233 or g.209340.CDS.3787)

94. L-isoleucine reversible transport via proton symport
   H+ [extracellular space] + L-isoleucine [extracellular space] <-> H+ [cytosol] + L-isoleucine [cytosol]
   Genes: (g.209340.CDS.3838 or g.209340.CDS.1591) or (g.209340.CDS.2957 or g.209340.CDS.3489 or g.209340.CDS.12)

95. Indole-3-acetate transport in via proton symport reversible
   H+ [extracellular space] + indole-3-acetate [extracellular space] <-> H+ [cytosol] + indole-3-acetate [cytosol]

96. Indole transport via proton symport, reversible
   H+ [extracellular space] + Indole [extracellular space] <-> H+ [cytosol] + Indole [cytosol]

97. isethionate transport via ABC system
   ATP [cytosol] + H2O [cytosol] + Isethionic acid [extracellular space] -> ADP [cytosol] + H+ [cytosol] + Isethionic acid [cytosol] + phosphate [cytosol]
   Genes: (g.209340.CDS.5421 or g.209340.CDS.1317) and (g.209340.CDS.5267 or g.209340.CDS.969) and g.209340.CDS.5443

98. lactose transport via ABC system (import)
   ATP [cytosol] + H2O [cytosol] + Lactose [extracellular space] -> ADP [cytosol] + H+ [cytosol] + Lactose [cytosol] + phosphate [cytosol]
   Genes: (g.209340.CDS.3442 or g.209340.CDS.601 or g.209340.CDS.230 or g.209340.CDS.3052) and (g.209340.CDS.273 or g.209340.CDS.2986 or g.209340.CDS.549) and (g.209340.CDS.3672 or g.209340.CDS.3581 or g.209340.CDS.3860 or g.209340.CDS.296 or g.209340.CDS.784)

99. L-cysteate transport via ABC system
   L-cysteate(1-) [extracellular space] + ATP [cytosol] + H2O [cytosol] -> L-cysteate(1-) [cytosol] + ADP [cytosol] + H+ [cytosol] + phosphate [cytosol]
   Genes: g.209340.CDS.5443 and (g.209340.CDS.5267 or g.209340.CDS.969) and (g.209340.CDS.1317 or g.209340.CDS.5421)

100. L-leucine transport via ABC system
   ATP [cytosol] + H2O [cytosol] + L-leucine [extracellular space] -> ADP [cytosol] + H+ [cytosol] + L-leucine [cytosol] + phosphate [cytosol]
   Genes: (g.209340.CDS.3010 or g.209340.CDS.3940 or g.209340.CDS.3167 or g.209340.CDS.470 or g.209340.CDS.590 or g.209340.CDS.5636) or (g.209340.CDS.5319 or g.209340.CDS.3465 or g.209340.CDS.3412 or g.209340.CDS.132 or g.209340.CDS.3921 or g.209340.CDS.828) or (g.209340.CDS.5170 or g.209340.CDS.316 or g.209340.CDS.3296 or g.209340.CDS.3661 or g.209340.CDS.4886 or g.209340.CDS.270) or (g.209340.CDS.679 or g.209340.CDS.4684 or g.209340.CDS.190 or g.209340.CDS.5758 or g.209340.CDS.3009 or g.209340.CDS.3383) or (g.209340.CDS.3137 or g.209340.CDS.757 or g.209340.CDS.4456 or g.209340.CDS.233 or g.209340.CDS.3787)

101. L-leucine reversible transport via proton symport
   H+ [extracellular space] + L-leucine [extracellular space] <-> H+ [cytosol] + L-leucine [cytosol]
   Genes: (g.209340.CDS.3838 or g.209340.CDS.1591) or (g.209340.CDS.3489 or g.209340.CDS.12 or g.209340.CDS.2957)

102. L-lysine transport via ABC system, EC 3.6.3.21
   ATP [cytosol] + H2O [cytosol] + L-lysinium(1+) [extracellular space] -> ADP [cytosol] + H+ [cytosol] + L-lysinium(1+) [cytosol] + phosphate [cytosol]
   Genes: g.209340.CDS.4579

103. L-Lactate Reversible Transport via Proton Symport
   H+ [extracellular space] + (S)-lactate [extracellular space] <-> H+ [cytosol] + (S)-lactate [cytosol]
   Genes: g.209340.CDS.3805

104. maltohexaose transport via ABC system
   ATP [cytosol] + H2O [cytosol] + Maltohexaose [extracellular space] -> ADP [cytosol] + H+ [cytosol] + Maltohexaose [cytosol] + phosphate [cytosol]
   Genes: (g.209340.CDS.2055 or g.209340.CDS.1894 or g.209340.CDS.1090 or g.209340.CDS.5736 or g.209340.CDS.4539 or g.209340.CDS.1863) or (g.209340.CDS.3367 or g.209340.CDS.991 or g.209340.CDS.2816 or g.209340.CDS.4664 or g.209340.CDS.411 or g.209340.CDS.2216 or g.209340.CDS.5580 or g.209340.CDS.1606 or g.209340.CDS.1802 or g.209340.CDS.1382 or g.209340.CDS.2536 or g.209340.CDS.937 or g.209340.CDS.1622 or g.209340.CDS.5308) or (g.209340.CDS.5773 or g.209340.CDS.3952) or (g.209340.CDS.5275 or g.209340.CDS.947 or g.209340.CDS.613)

105. Maltotriose transport via ABC system, EC 3.6.3
   ATP [cytosol] + H2O [cytosol] + maltotriose [extracellular space] -> ADP [cytosol] + H+ [cytosol] + maltotriose [cytosol] + phosphate [cytosol]
   Genes: (g.209340.CDS.3952 or g.209340.CDS.5773) and (g.209340.CDS.947 or g.209340.CDS.5275 or g.209340.CDS.613) and (g.209340.CDS.1622 or g.209340.CDS.5308 or g.209340.CDS.937 or g.209340.CDS.2536 or g.209340.CDS.1382 or g.209340.CDS.1802 or g.209340.CDS.5580 or g.209340.CDS.2216 or g.209340.CDS.1606 or g.209340.CDS.2816 or g.209340.CDS.991 or g.209340.CDS.4664 or g.209340.CDS.411 or g.209340.CDS.3367) and (g.209340.CDS.4539 or g.209340.CDS.5736 or g.209340.CDS.1090 or g.209340.CDS.1863 or g.209340.CDS.1894 or g.209340.CDS.2055)

106. maltose transport via ABC system, EC 3.6.3.19
   ATP [cytosol] + H2O [cytosol] + Maltose [extracellular space] -> ADP [cytosol] + H+ [cytosol] + Maltose [cytosol] + phosphate [cytosol]
   Genes: (g.209340.CDS.5773 or g.209340.CDS.3952) or ((g.209340.CDS.5670 or g.209340.CDS.2203 or g.209340.CDS.4093 or g.209340.CDS.957 or g.209340.CDS.593 or g.209340.CDS.85) and (g.209340.CDS.2339 or g.209340.CDS.915 or g.209340.CDS.1699 or g.209340.CDS.834 or g.209340.CDS.18 or g.209340.CDS.5162) and (g.209340.CDS.1735 or g.209340.CDS.599 or g.209340.CDS.4026)) or (g.209340.CDS.5773 or g.209340.CDS.4229 or g.209340.CDS.1862 or g.209340.CDS.381) or ((g.209340.CDS.2986 or g.209340.CDS.273 or g.209340.CDS.549) and (g.209340.CDS.3581 or g.209340.CDS.3860 or g.209340.CDS.296 or g.209340.CDS.784 or g.209340.CDS.3672) and (g.209340.CDS.3442 or g.209340.CDS.601 or g.209340.CDS.3052 or g.209340.CDS.230)) or ((g.209340.CDS.5275 or g.209340.CDS.947 or g.209340.CDS.613) and (g.209340.CDS.3367 or g.209340.CDS.2816 or g.209340.CDS.991 or g.209340.CDS.4664 or g.209340.CDS.411 or g.209340.CDS.5580 or g.209340.CDS.2216 or g.209340.CDS.1606 or g.209340.CDS.1802 or g.209340.CDS.2536 or g.209340.CDS.1382 or g.209340.CDS.937 or g.209340.CDS.1622 or g.209340.CDS.5308) and (g.209340.CDS.2055 or g.209340.CDS.1894 or g.209340.CDS.5736 or g.209340.CDS.4539 or g.209340.CDS.1090 or g.209340.CDS.1863))

107. maltose transport via PEP:Pyr PTS
   Maltose [extracellular space] + Phosphoenolpyruvate [cytosol] -> Maltose 6-phosphate [cytosol] + pyruvate [cytosol]
   Genes: (g.209340.CDS.3819 or g.209340.CDS.570 or g.209340.CDS.5248 or g.209340.CDS.4485 or g.209340.CDS.1325) and (g.209340.CDS.6059 or g.209340.CDS.2503) and g.209340.CDS.5987 and (g.209340.CDS.5248 or g.209340.CDS.3819 or g.209340.CDS.570 or g.209340.CDS.1325 or g.209340.CDS.4485)

108. mannotriose transport via ABC transporter
   ATP [cytosol] + H2O [cytosol] + mannotriose (beta-1,4) [extracellular space] -> ADP [cytosol] + H+ [cytosol] + mannotriose (beta-1,4) [cytosol] + phosphate [cytosol]

109. D-mannose transport via PEP:Pyr PTS
   D-Mannose [extracellular space] + Phosphoenolpyruvate [cytosol] -> D-Mannose 6-phosphate [cytosol] + pyruvate [cytosol]
   Genes: (g.209340.CDS.4910 or g.209340.CDS.2971 or g.209340.CDS.4762 or g.209340.CDS.4593 or g.209340.CDS.65 or g.209340.CDS.2244 or g.209340.CDS.1793 or g.209340.CDS.5677) or ((g.209340.CDS.898 or g.209340.CDS.589 or g.209340.CDS.2411 or g.209340.CDS.3789 or g.209340.CDS.4627 or g.209340.CDS.4619 or g.209340.CDS.1690 or g.209340.CDS.271 or g.209340.CDS.4418) and (g.209340.CDS.6059 or g.209340.CDS.2503) and (g.209340.CDS.793 or g.209340.CDS.4904 or g.209340.CDS.1455) and g.209340.CDS.5987 and (g.209340.CDS.4623 or g.209340.CDS.4627 or g.209340.CDS.589 or g.209340.CDS.2411 or g.209340.CDS.898 or g.209340.CDS.4418 or g.209340.CDS.1749 or g.209340.CDS.1690 or g.209340.CDS.3567))

110. Methanol Diffusion
   methanol [extracellular space] <-> methanol [cytosol]

111. L-methionyl-L-alanine transport via ABC system
   ATP [cytosol] + H2O [cytosol] + L-methionyl-L-alanine [extracellular space] -> ADP [cytosol] + H+ [cytosol] + L-methionyl-L-alanine [cytosol] + phosphate [cytosol]
   Genes: (g.209340.CDS.2500 or g.209340.CDS.3985 or g.209340.CDS.5175 or g.209340.CDS.1945 or g.209340.CDS.747 or g.209340.CDS.216 or g.209340.CDS.4440 or g.209340.CDS.6115 or g.209340.CDS.2950 or g.209340.CDS.4221 or g.209340.CDS.5240 or g.209340.CDS.5904 or g.209340.CDS.804 or g.209340.CDS.3973 or g.209340.CDS.5645 or g.209340.CDS.630 or g.209340.CDS.4977) or (g.209340.CDS.2173 or g.209340.CDS.2701 or g.209340.CDS.409 or g.209340.CDS.4770 or g.209340.CDS.5772 or g.209340.CDS.3958 or g.209340.CDS.399) or (g.209340.CDS.5196 or g.209340.CDS.5909 or g.209340.CDS.4450 or g.209340.CDS.4099 or g.209340.CDS.652 or g.209340.CDS.4353 or g.209340.CDS.5696 or g.209340.CDS.2559 or g.209340.CDS.5962 or g.209340.CDS.4606 or g.209340.CDS.2977 or g.209340.CDS.5583 or g.209340.CDS.77 or g.209340.CDS.2834 or g.209340.CDS.246 or g.209340.CDS.281) or (g.209340.CDS.3312 or g.209340.CDS.5660 or g.209340.CDS.3616 or g.209340.CDS.4784 or g.209340.CDS.836 or g.209340.CDS.5236 or g.209340.CDS.5854 or g.209340.CDS.191) or (g.209340.CDS.2418 or g.209340.CDS.962 or g.209340.CDS.738 or g.209340.CDS.4506 or g.209340.CDS.6052 or g.209340.CDS.870 or g.209340.CDS.4028 or g.209340.CDS.5552 or g.209340.CDS.2018 or g.209340.CDS.5705)

112. D-methionine transport via ABC system
   ATP [cytosol] + H2O [cytosol] + D-Methionine [extracellular space] -> ADP [cytosol] + H+ [cytosol] + D-Methionine [cytosol] + phosphate [cytosol]
   Genes: (g.209340.CDS.4385 or g.209340.CDS.2092 or g.209340.CDS.3629) and (g.209340.CDS.3522 or g.209340.CDS.2844 or g.209340.CDS.4103) and unknown gene

113. L-methionine S-oxide transport via ABC system
   ATP [cytosol] + H2O [cytosol] + L-Methionine Sulfoxide [extracellular space] -> ADP [cytosol] + H+ [cytosol] + L-Methionine Sulfoxide [cytosol] + phosphate [cytosol]
   Genes: (g.209340.CDS.3522 or g.209340.CDS.4103 or g.209340.CDS.2844) and (g.209340.CDS.4385 or g.209340.CDS.2092 or g.209340.CDS.3629) and unknown gene

114. L-methionine-S-oxide reductase, reversible
   L-Methionine Sulfoxide + Reduced thioredoxin <-> H2O + L-methionine + Oxidized thioredoxin  (cytosol)
   Genes: g.209340.CDS.3086

115. L-methionine R-oxide transport via ABC system
   ATP [cytosol] + H2O [cytosol] + L-methionine-R-sulfoxide [extracellular space] -> ADP [cytosol] + H+ [cytosol] + L-methionine-R-sulfoxide [cytosol] + phosphate [cytosol]
   Genes: (g.209340.CDS.4103 or g.209340.CDS.2844 or g.209340.CDS.3522) and (g.209340.CDS.4385 or g.209340.CDS.2092 or g.209340.CDS.3629) and unknown gene

116. L-methionine transport via ABC system
   ATP [cytosol] + H2O [cytosol] + L-methionine [extracellular space] -> ADP [cytosol] + H+ [cytosol] + L-methionine [cytosol] + phosphate [cytosol]
   Genes: unknown gene and (g.209340.CDS.2844 or g.209340.CDS.4103 or g.209340.CDS.3522) and (g.209340.CDS.4385 or g.209340.CDS.2092 or g.209340.CDS.3629)

117. Menaquinone secretion (menaquinone 7)
   Menaquinone 7 [extracellular space] -> Menaquinone 7 [cytosol]
   Genes: unknown gene

118. mannitol transport via PEP:Pyr PTS
   D-Mannitol [extracellular space] + Phosphoenolpyruvate [cytosol] -> D-Mannitol 1-phosphate [cytosol] + pyruvate [cytosol]
   Genes: (g.209340.CDS.2825 or g.209340.CDS.2678) and (g.209340.CDS.2503 or g.209340.CDS.6059) and (g.209340.CDS.2421 or g.209340.CDS.4621 or g.209340.CDS.2655) and g.209340.CDS.5987 and (g.209340.CDS.2825 or g.209340.CDS.2678)

119. manganese transport via ABC system, EC 3.6.3.35
   ATP [cytosol] + H2O [cytosol] + Mn2+ [extracellular space] -> ADP [cytosol] + H+ [cytosol] + Mn2+ [cytosol] + phosphate [cytosol]
   Genes: g.209340.CDS.3359 and g.209340.CDS.3055 and g.209340.CDS.3290 and g.209340.CDS.3743

120. manganese transport in via proton symport
   H+ [extracellular space] + Mn2+ [extracellular space] -> H+ [cytosol] + Mn2+ [cytosol]
   Genes: g.209340.CDS.1724

121. molybdate transport via ABC system, EC 3.6.3.29
   ATP [cytosol] + H2O [cytosol] + Molybdate [extracellular space] -> ADP [cytosol] + H+ [cytosol] + Molybdate [cytosol] + phosphate [cytosol]
   Genes: g.209340.CDS.2994

122. MOPS transport via ABC system
   ATP [cytosol] + H2O [cytosol] + 3-(n-Morpholino)Propanesulfonic Acid [extracellular space] -> ADP [cytosol] + H+ [cytosol] + 3-(n-Morpholino)Propanesulfonic Acid [cytosol] + phosphate [cytosol]
   Genes: (g.209340.CDS.969 or g.209340.CDS.5267) and g.209340.CDS.5443 and (g.209340.CDS.1317 or g.209340.CDS.5421)

123. methanesulfonate transport via ABC system (periplasm)
   ATP [cytosol] + H2O [cytosol] + methanesulfonate [extracellular space] -> ADP [cytosol] + H+ [cytosol] + methanesulfonate [cytosol] + phosphate [cytosol]
   Genes: g.209340.CDS.5443 and (g.209340.CDS.5267 or g.209340.CDS.969) and (g.209340.CDS.5421 or g.209340.CDS.1317)

124. Nitrogen transport, diffusion
   Nitrogen [extracellular space] <-> Nitrogen [cytosol]

125. Nicotinic acid transport by proton symport reversible
   H+ [cytosol] + Nicotinate [cytosol] <-> H+ [extracellular space] + Nicotinate [extracellular space]

126. Transport of Ammonium ion
   Ammonium [extracellular space] <-> Ammonium [cytosol]
   Genes: g.209340.CDS.1652

127. O2 Transport (Diffusion)
   O2 [extracellular space] <-> O2 [cytosol]
   Genes: unknown gene

128. Octadecanoate transport via proton symport
   H+ [extracellular space] + octadecanoate (n-C18:0) [extracellular space] -> H+ [cytosol] + octadecanoate (n-C18:0) [cytosol]
   Genes: unknown gene

129. ornithine transport via ABC system, EC 3.6.3.21
   ATP [cytosol] + H2O [cytosol] + Ornithine [extracellular space] -> ADP [cytosol] + H+ [cytosol] + Ornithine [cytosol] + phosphate [cytosol]
   Genes: g.209340.CDS.4579

130. Lead (Pb+2) ABC transporter
   ATP [cytosol] + H2O [cytosol] + Lead [cytosol] -> ADP [cytosol] + H+ [cytosol] + Lead [extracellular space] + phosphate [cytosol]
   Genes: g.209340.CDS.3511 or g.209340.CDS.5946 or g.209340.CDS.4326 or g.209340.CDS.6051 or g.209340.CDS.838 or g.209340.CDS.5096 or g.209340.CDS.5415

131. L-phenylalanine reversible transport via proton symport
   H+ [extracellular space] + L-phenylalanine [extracellular space] <-> H+ [cytosol] + L-phenylalanine [cytosol]

132. phosphate transport via ABC system, EC 3.6.3.27
   ATP [cytosol] + H2O [cytosol] + phosphate [extracellular space] -> ADP [cytosol] + H+ [cytosol] + 2 phosphate [cytosol]
   Genes: (g.209340.CDS.1084 or g.209340.CDS.5295) and (g.209340.CDS.5353 or g.209340.CDS.1753) and (g.209340.CDS.1123 or g.209340.CDS.5668) and (g.209340.CDS.5427 or g.209340.CDS.5531 or g.209340.CDS.1530)

133. PIt7ir
   3 Sodium [extracellular space] + phosphate [extracellular space] -> 3 Sodium [cytosol] + phosphate [cytosol]
   Genes: g.209340.CDS.4449 or g.209340.CDS.746

134. propionate transporter, irreversible
   propionate [cytosol] -> propionate [extracellular space]

135. L-proline transport via ABC system
   ATP [cytosol] + H2O [cytosol] + L-proline [extracellular space] -> ADP [cytosol] + H+ [cytosol] + phosphate [cytosol] + L-proline [cytosol]
   Genes: (g.209340.CDS.3253 or g.209340.CDS.4733) or (g.209340.CDS.4598 or g.209340.CDS.4899 or g.209340.CDS.3022 or g.209340.CDS.4242)

136. proline transporter
   Sodium [extracellular space] + L-proline [extracellular space] <-> Sodium [cytosol] + L-proline [cytosol]
   Genes: g.209340.CDS.943

137. Putrescine-ABC transport, EC 3.6.3.31
   ATP [cytosol] + H2O [cytosol] + Putrescine [extracellular space] -> ADP [cytosol] + H+ [cytosol] + phosphate [cytosol] + Putrescine [cytosol]
   Genes: unknown gene and (g.209340.CDS.4371 or g.209340.CDS.2322 or g.209340.CDS.1984 or g.209340.CDS.3565) and (g.209340.CDS.2336 or g.209340.CDS.3497) and (g.209340.CDS.2662 or g.209340.CDS.3745) and (g.209340.CDS.3792 or g.209340.CDS.2187) and unknown genes

138. Pyridoxamine transport via ECF transporter
   ATP [cytosol] + H2O [cytosol] + Pyridoxamine [extracellular space] -> ADP [cytosol] + H+ [cytosol] + phosphate [cytosol] + Pyridoxamine [cytosol]

139. Pyridoxine transport via ECF transporter
   ATP [cytosol] + H2O [cytosol] + Pyridoxine [extracellular space] -> ADP [cytosol] + H+ [cytosol] + phosphate [cytosol] + Pyridoxine [cytosol]

140. Pyridoxal transport via ECF transporter
   ATP [cytosol] + H2O [cytosol] + Pyridoxal [extracellular space] -> ADP [cytosol] + H+ [cytosol] + phosphate [cytosol] + Pyridoxal [cytosol]

141. riboflavin transport in via proton symport reversible
   H+ [extracellular space] + Riboflavin [extracellular space] <-> H+ [cytosol] + Riboflavin [cytosol]
   Genes: g.209340.CDS.5238

142. salicin transport via PEP:Pyr PTS
   Phosphoenolpyruvate [cytosol] + Salicin [extracellular space] -> pyruvate [cytosol] + Salicin 6-phosphate [cytosol]
   Genes: (g.209340.CDS.559 or g.209340.CDS.3263 or g.209340.CDS.4783 or g.209340.CDS.1592 or g.209340.CDS.3351 or g.209340.CDS.5919 or g.209340.CDS.5036 or g.209340.CDS.5561 or g.209340.CDS.5615 or g.209340.CDS.3636 or g.209340.CDS.6104) and (g.209340.CDS.559 or g.209340.CDS.3263 or g.209340.CDS.4783 or g.209340.CDS.3351 or g.209340.CDS.1592 or g.209340.CDS.5561 or g.209340.CDS.5919 or g.209340.CDS.5036 or g.209340.CDS.3636 or g.209340.CDS.5615 or g.209340.CDS.6104 or g.209340.CDS.1533) and (g.209340.CDS.2503 or g.209340.CDS.6059) and (g.209340.CDS.6104 or g.209340.CDS.5615 or g.209340.CDS.3636 or g.209340.CDS.5919 or g.209340.CDS.5036 or g.209340.CDS.5561 or g.209340.CDS.3263 or g.209340.CDS.4783 or g.209340.CDS.559 or g.209340.CDS.1592 or g.209340.CDS.3351) and g.209340.CDS.5987

143. D sorbitol transport via PEPPyr PTS
   Phosphoenolpyruvate [cytosol] + D-glucitol [extracellular space] -> pyruvate [cytosol] + D-Sorbitol 6-phosphate [cytosol]
   Genes: (g.209340.CDS.2503 or g.209340.CDS.6059) and unknown genes and g.209340.CDS.5987

144. L-serine reversible transport via proton symport
   H+ [extracellular space] + L-serine [extracellular space] <-> H+ [cytosol] + L-serine [cytosol]
   Genes: g.209340.CDS.5334

145. Siroheme transport via ABC system
   ATP [cytosol] + H2O [cytosol] + Siroheme [extracellular space] -> ADP [cytosol] + H+ [cytosol] + phosphate [cytosol] + Siroheme [cytosol]

146. sulfate transport in via proton symport
   H+ [extracellular space] + sulfate [extracellular space] <-> H+ [cytosol] + sulfate [cytosol]
   Genes: g.209340.CDS.4815

147. spermidine transport via ABC system, EC 3.6.3.31
   ATP [cytosol] + H2O [cytosol] + Spermidine [extracellular space] -> ADP [cytosol] + H+ [cytosol] + phosphate [cytosol] + Spermidine [cytosol]
   Genes: (g.209340.CDS.2662 or g.209340.CDS.3745) and (g.209340.CDS.3497 or g.209340.CDS.2336) and (g.209340.CDS.1984 or g.209340.CDS.3565 or g.209340.CDS.2322 or g.209340.CDS.4371) and unknown genes and (g.209340.CDS.3792 or g.209340.CDS.2187)

148. stachyose transport via ABC system (import)
   ATP [cytosol] + H2O [cytosol] + Stachyose [extracellular space] -> ADP [cytosol] + H+ [cytosol] + phosphate [cytosol] + Stachyose [cytosol]

149. succinate transport via proton symport
   H+ [extracellular space] + Succinate [extracellular space] <-> H+ [cytosol] + Succinate [cytosol]

150. sucrose transport via PEP:Pyr PTS
   Phosphoenolpyruvate [cytosol] + Sucrose [extracellular space] -> pyruvate [cytosol] + Sucrose 6-phosphate [cytosol]
   Genes: (g.209340.CDS.2384 or g.209340.CDS.1554) and g.209340.CDS.5987 and (g.209340.CDS.2384 or g.209340.CDS.1554) and (g.209340.CDS.2503 or g.209340.CDS.6059)

151. sulfoacetate transport via ABC system
   ATP [cytosol] + H2O [cytosol] + sulfoacetate [extracellular space] -> ADP [cytosol] + H+ [cytosol] + phosphate [cytosol] + sulfoacetate [cytosol]
   Genes: g.209340.CDS.5443 and (g.209340.CDS.5267 or g.209340.CDS.969) and (g.209340.CDS.5421 or g.209340.CDS.1317)

152. sulfate transport via ABC system, EC 3.6.3.25
   ATP [cytosol] + H2O [cytosol] + sulfate [extracellular space] -> ADP [cytosol] + H+ [cytosol] + phosphate [cytosol] + sulfate [cytosol]
   Genes: g.209340.CDS.1723 and g.209340.CDS.1727 and g.209340.CDS.1064 and g.209340.CDS.1199

153. taurine transport via ABC system, EC 3.6.3.36
   ATP [cytosol] + H2O [cytosol] + Taurine [extracellular space] -> ADP [cytosol] + H+ [cytosol] + phosphate [cytosol] + Taurine [cytosol]
   Genes: ((g.209340.CDS.969 or g.209340.CDS.5267) and g.209340.CDS.5443 and (g.209340.CDS.1317 or g.209340.CDS.5421)) or g.209340.CDS.4655

154. Thiamine Transport in via Proton Antiport
   H+ [cytosol] + Thiamin [extracellular space] <-> H+ [extracellular space] + Thiamin [cytosol]
   Genes: g.209340.CDS.1597

155. L-threonine reversible transport via proton symport
   H+ [extracellular space] + L-threonine [extracellular space] <-> H+ [cytosol] + L-threonine [cytosol]

156. Trimethylamine transport via proton symport, reversible
   H+ [extracellular space] + trimethylamine [extracellular space] <-> H+ [cytosol] + trimethylamine [cytosol]

157. trehalose transport via PEP:Pyr PTS, EC 2.7.1.69
   Phosphoenolpyruvate [cytosol] + Trehalose [extracellular space] -> pyruvate [cytosol] + alpha,alpha-Trehalose 6-phosphate [cytosol]
   Genes: (g.209340.CDS.1994 or g.209340.CDS.3057) and g.209340.CDS.5987 and (g.209340.CDS.3057 or g.209340.CDS.1994) and (g.209340.CDS.2503 or g.209340.CDS.6059)

158. L-tryptophan reversible transport via proton symport
   H+ [extracellular space] + L-tryptophan [extracellular space] <-> H+ [cytosol] + L-tryptophan [cytosol]

159. thiosulfate transport via ABC system, EC 3.6.3.25
   ATP [cytosol] + H2O [cytosol] + thiosulfate(2-) [extracellular space] -> ADP [cytosol] + H+ [cytosol] + phosphate [cytosol] + thiosulfate(2-) [cytosol]
   Genes: g.209340.CDS.1727 or g.209340.CDS.1199

160. L-tyrosine reversible transport via proton symport
   H+ [extracellular space] + L-tyrosine [extracellular space] <-> H+ [cytosol] + L-tyrosine [cytosol]

161. uracil transport in via proton symport reversible
   H+ [extracellular space] + uracil [extracellular space] <-> H+ [cytosol] + uracil [cytosol]
   Genes: g.209340.CDS.1597 or g.209340.CDS.1706

162. L-valine transport via ABC system
   ATP [cytosol] + H2O [cytosol] + L-valine [extracellular space] -> ADP [cytosol] + H+ [cytosol] + phosphate [cytosol] + L-valine [cytosol]
   Genes: (g.209340.CDS.3010 or g.209340.CDS.3940 or g.209340.CDS.3167 or g.209340.CDS.470 or g.209340.CDS.590 or g.209340.CDS.5636) or (g.209340.CDS.3921 or g.209340.CDS.132 or g.209340.CDS.828 or g.209340.CDS.5319 or g.209340.CDS.3412 or g.209340.CDS.3465) or (g.209340.CDS.270 or g.209340.CDS.4886 or g.209340.CDS.3296 or g.209340.CDS.3661 or g.209340.CDS.5170 or g.209340.CDS.316) or (g.209340.CDS.3383 or g.209340.CDS.5758 or g.209340.CDS.3009 or g.209340.CDS.190 or g.209340.CDS.4684 or g.209340.CDS.679) or (g.209340.CDS.233 or g.209340.CDS.3787 or g.209340.CDS.757 or g.209340.CDS.3137 or g.209340.CDS.4456)

163. L-valine reversible transport via proton symport
   H+ [extracellular space] + L-valine [extracellular space] <-> H+ [cytosol] + L-valine [cytosol]
   Genes: (g.209340.CDS.1591 or g.209340.CDS.3838) or (g.209340.CDS.2957 or g.209340.CDS.12 or g.209340.CDS.3489)

164. D-xylose transport via ABC system
   ATP [cytosol] + H2O [cytosol] + aldehydo-D-xylose [extracellular space] -> ADP [cytosol] + H+ [cytosol] + phosphate [cytosol] + aldehydo-D-xylose [cytosol]
   Genes: unknown gene and g.209340.CDS.2587 and unknown gene

165. zinc transport via ABC system, EC 3.6.3.5
   ATP [cytosol] + H2O [cytosol] + Zinc [extracellular space] -> ADP [cytosol] + H+ [cytosol] + phosphate [cytosol] + Zinc [cytosol]
   Genes: (g.209340.CDS.1637 or g.209340.CDS.1541) and (g.209340.CDS.1914 or g.209340.CDS.1248) and (g.209340.CDS.1173 or g.209340.CDS.1491)

166. Major Facilitator(MFS) TCDB:2.A.1.14.6
   Chloride [extracellular space] <-> Chloride [cytosol]
   Genes: g.209340.CDS.3814 or g.209340.CDS.3090

167. cobalt transport in/out via permease (no H+)
   Co2+ [cytosol] <-> Co2+ [extracellular space]
   Genes: g.209340.CDS.2790 or g.209340.CDS.2160

168. Cobalt transport via ABC system
   ATP [cytosol] + Co2+ [extracellular space] + H2O [cytosol] -> ADP [cytosol] + Co2+ [cytosol] + H+ [cytosol] + phosphate [cytosol]

169. Copper transport via ABC system, EC 3.6.3.4
   ATP [cytosol] + Cu2+ [extracellular space] + H2O [cytosol] -> ADP [cytosol] + Cu2+ [cytosol] + H+ [cytosol] + phosphate [cytosol]
   Genes: g.209340.CDS.5415 or g.209340.CDS.5096 or g.209340.CDS.838 or g.209340.CDS.6051 or g.209340.CDS.5946 or g.209340.CDS.4326 or g.209340.CDS.3511

170. Copper export via ATPase, EC 3.6.3, 3.6.3.4
   ATP [cytosol] + Cu2+ [cytosol] + H2O [cytosol] -> ADP [cytosol] + Cu2+ [extracellular space] + H+ [cytosol] + phosphate [cytosol]
   Genes: g.209340.CDS.838 or g.209340.CDS.5096 or g.209340.CDS.5415 or g.209340.CDS.3511 or g.209340.CDS.4326 or g.209340.CDS.5946 or g.209340.CDS.6051

171. H+/K+ Gastric/Non-Gastric P-ATPase And ABC ATPase, EC 3.6.3.10, 3.6.3.12
   ATP [cytosol] + H2O [cytosol] + potassium [extracellular space] -> ADP [cytosol] + H+ [extracellular space] + potassium [cytosol] + phosphate [cytosol]
   Genes: g.209340.CDS.1931 or g.209340.CDS.2224 or g.209340.CDS.2892

172. potassium transport via uniport reversible (facilitated diffusion)
   potassium [extracellular space] <-> potassium [cytosol]
   Genes: g.209340.CDS.2525 or g.209340.CDS.5071

173. potassium proton antiporter irreversible
   H+ [extracellular space] + potassium [cytosol] -> H+ [cytosol] + potassium [extracellular space]
   Genes: g.209340.CDS.4690 or g.209340.CDS.4370 or g.209340.CDS.4804 or g.209340.CDS.4386

174. magnesium transport via ABC system, EC 3.6.3.2
   ATP [cytosol] + H2O [cytosol] + magnesium [extracellular space] -> ADP [cytosol] + H+ [cytosol] + magnesium [cytosol] + phosphate [cytosol]
   Genes: unknown gene

175. magnesium transport in/out via permease (no H+)
   magnesium [cytosol] <-> magnesium [extracellular space]
   Genes: g.209340.CDS.6085 or (g.209340.CDS.2160 or g.209340.CDS.2790)

176. D-ribose transport out via ABC system
   ATP [cytosol] + H2O [cytosol] + D-ribose [cytosol] -> ADP [cytosol] + H+ [cytosol] + phosphate [cytosol] + D-ribose [extracellular space]
   Genes: (g.209340.CDS.4184 or g.209340.CDS.2552 or g.209340.CDS.1558 or g.209340.CDS.5165 or g.209340.CDS.5456) and (g.209340.CDS.1139 or g.209340.CDS.5565 or g.209340.CDS.5698 or g.209340.CDS.3943 or g.209340.CDS.2186 or g.209340.CDS.437 or g.209340.CDS.5895 or g.209340.CDS.5289 or g.209340.CDS.5481 or g.209340.CDS.400 or g.209340.CDS.3675 or g.209340.CDS.2249 or g.209340.CDS.5125 or g.209340.CDS.1131 or g.209340.CDS.4529 or g.209340.CDS.4154 or g.209340.CDS.1707 or g.209340.CDS.2405) and g.209340.CDS.5465 and (g.209340.CDS.646 or g.209340.CDS.2645 or g.209340.CDS.332 or g.209340.CDS.10 or g.209340.CDS.1132 or g.209340.CDS.4048 or g.209340.CDS.2997 or g.209340.CDS.5328 or g.209340.CDS.5335 or g.209340.CDS.4870 or g.209340.CDS.5841 or g.209340.CDS.1379 or g.209340.CDS.1225 or g.209340.CDS.1850 or g.209340.CDS.5714 or g.209340.CDS.3825 or g.209340.CDS.4951 or g.209340.CDS.1999)

177. D-ribose transport via ABC system, EC 3.6.3.17
   ATP [cytosol] + H2O [cytosol] + D-ribose [extracellular space] -> ADP [cytosol] + H+ [cytosol] + phosphate [cytosol] + D-ribose [cytosol]
   Genes: (g.209340.CDS.4184 or g.209340.CDS.1558 or g.209340.CDS.5165 or g.209340.CDS.2552 or g.209340.CDS.5456) and g.209340.CDS.5465 and (g.209340.CDS.5698 or g.209340.CDS.1139 or g.209340.CDS.5565 or g.209340.CDS.437 or g.209340.CDS.5895 or g.209340.CDS.5289 or g.209340.CDS.3943 or g.209340.CDS.2186 or g.209340.CDS.3675 or g.209340.CDS.2249 or g.209340.CDS.400 or g.209340.CDS.5481 or g.209340.CDS.1707 or g.209340.CDS.4154 or g.209340.CDS.2405 or g.209340.CDS.4529 or g.209340.CDS.5125 or g.209340.CDS.1131) and (g.209340.CDS.1132 or g.209340.CDS.4048 or g.209340.CDS.2997 or g.209340.CDS.5328 or g.209340.CDS.5335 or g.209340.CDS.646 or g.209340.CDS.2645 or g.209340.CDS.10 or g.209340.CDS.332 or g.209340.CDS.1379 or g.209340.CDS.1225 or g.209340.CDS.5714 or g.209340.CDS.1850 or g.209340.CDS.3825 or g.209340.CDS.4951 or g.209340.CDS.1999 or g.209340.CDS.4870 or g.209340.CDS.5841)